1735.14 (emmamglass/ProbioticsAndWomensHealth): D-Glutamine and D-glutamate metabolism
Organism: Holdemanella biformis
3 reactions and 4 genes.
The model file names no subsystems; reactions are grouped by the subsystem or pathway that their identifiers have in BiGG, VMH, KEGG or MetaCyc, so a group may be only a fragment of its pathway.
The model names genes by KEGG entries, such as metz:METMT2_0819. These are probably homologs, not this organism's own genes.

1. UDP-N-acetylmuramate:L-alanine ligase (ADP-forming) (rxn02286_c), EC 6.3.2.8
   UDP-MurNAc + ATP + L-Alanine -> ADP + Phosphate + H+ + UDP-N-acetylmuramoyl-L-alanine  (cytosol)
   Genes: metz:METMT2_0819 or euc:EC1_13210

2. UDP-N-acetylmuramoyl-L-alanine:D-glutamate ligase(ADP-forming) (rxn02008_c), EC 6.3.2.9
   UDP-N-acetylmuramoyl-L-alanine + D-Glutamate + ATP -> UDP-N-acetylmuramoyl-L-alanyl-D-glutamate + ADP + Phosphate + H+  (cytosol)
   Genes: euc:EC1_02350

3. Glutamate Racemase (rxn00193_c), EC 5.1.1.3
   L-Glutamate <-> D-Glutamate  (cytosol)
   Genes: fro:AALO17_16870

Genes: euc:EC1_02350, metz:METMT2_0819, euc:EC1_13210, fro:AALO17_16870